Organism: Mus musculus
Category: Metabolic

Summary
A triglyceride (TG, triacylglycerol, TAG, or triacylglyceride) is an ester derived from glycerol and three fatty acids. Triglycerides are the main constituents of body fat in humans and other animals, as well as vegetable fat. They are also present in the blood to enable the bidirectional transference of adipose fat and blood glucose from the liver, and are a major component of human skin oils (Wikipedia). De novo biosynthesis of triglycerides is also known as the phosphatidic acid pathway, and it is mainly associated with the liver and adipose tissue. All membrane-localized enzymes are coloured dark green in the image. First, dihydroxyacetone phosphate (or glycerone phosphate) from glycolysis is used by the cytosolic enzyme glycerol-3-phosphate dehydrogenase [NAD(+)] to synthesize sn-glycerol 3-phosphate. Second, the mitochondrial outer membrane enzyme glycerol-3-phosphate acyltransferase esterifies an acyl-group to the sn-1 position of sn-glycerol 3-phosphate to form 1-acyl-sn-glycerol 3-phosphate (lysophosphatidic acid or LPA). The next three steps are localized to the endoplasmic reticulum membrane. The enzyme 1-acyl-sn-glycerol-3-phosphate acyltransferase converts LPA into phosphatidic acid (1,2-diacyl-sn-glycerol 3-phosphate) by esterifying an acyl-group to the sn-2 position of the glycerol backbone. Next, magnesium-dependent phosphatidate phosphatase catalyzes the conversion of phosphatidic acid into diacylglycerol. Last, the enzyme diacylglycerol O-acyltransferase synthesizes triacylglycerol from diacylglycerol and a fatty acyl-CoA.

Proteins
Diacylglycerol O-acyltransferase 1 (Dgat1, Q9Z2A7); Glycerol-3-phosphate acyltransferase 1, mitochondrial (Gpam, Q61586); Phosphatidate phosphatase LPIN1 (Lpin1, Q91ZP3); 1-acyl-sn-glycerol-3-phosphate acyltransferase beta (Agpat2, Q8K3K7); Glycerol-3-phosphate dehydrogenase [NAD(+)], cytoplasmic (Gpd1, P13707)

Metabolites
Coenzyme A; DG(18:1(11Z)/18:1(11Z)/0:0); Dihydroxyacetone phosphate; Glycerol 3-phosphate; Hydrogen Ion; LPA(18:1(11Z)/0:0); NAD; NADH; PA(18:1(11Z)/18:1(11Z)); Phosphate; TG(18:1(11Z)/18:1(11Z)/24:0); Tetracosanoyl-CoA; Water; cis-Vaccenoyl-CoA

Reactions and transport
1. NADH + Dihydroxyacetone phosphate + Hydrogen Ion => NAD + Glycerol 3-phosphate; catalysed by Glycerol-3-phosphate dehydrogenase [NAD(+)], cytoplasmic (Gpd1)
2. Glycerol 3-phosphate + cis-Vaccenoyl-CoA => Coenzyme A + LPA(18:1(11Z)/0:0); catalysed by Glycerol-3-phosphate acyltransferase 1, mitochondrial (Gpam)
3. Transport: LPA(18:1(11Z)/0:0) [Mitochondrial Outer Membrane] => LPA(18:1(11Z)/0:0) [Endoplasmic Reticulum Membrane]
4. LPA(18:1(11Z)/0:0) + cis-Vaccenoyl-CoA => Coenzyme A + PA(18:1(11Z)/18:1(11Z)); catalysed by 1-acyl-sn-glycerol-3-phosphate acyltransferase beta (Agpat2)
5. Water + PA(18:1(11Z)/18:1(11Z)) => Phosphate + DG(18:1(11Z)/18:1(11Z)/0:0); catalysed by Phosphatidate phosphatase LPIN1 (Lpin1)
6. Tetracosanoyl-CoA + DG(18:1(11Z)/18:1(11Z)/0:0) => Coenzyme A + TG(18:1(11Z)/18:1(11Z)/24:0); catalysed by Diacylglycerol O-acyltransferase 1 (Dgat1)

Linked pathways
Glycolysis via Dihydroxyacetone phosphate

Pathway: De Novo Triacylglycerol Biosynthesis TG(18:1(11Z)/18:1(11Z)/24:0) (SMP0066118, PW067128)